One subsystem of Pseudomonas_syringae_pv__tomato_DC3000_SEED_model (roschlec/phdproject), a genome-scale metabolic model of Pseudomonas syringae: 60 reactions and 67 genes.
The model file names no subsystems; reactions are grouped by the subsystem or pathway that their identifiers have in BiGG, VMH, KEGG or MetaCyc, so a group may be only a fragment of its pathway.

1. ATP phosphohydrolase (protein-secreting), EC 3.6.1.15, 3.6.1.3, 3.6.1.5
   H2O + ATP → ADP + Phosphate + H+  (cytosol_0)
   Genes: fig|6666666.380013.peg.1543 or fig|6666666.380013.peg.1432

2. guanosine 3 5 bisdiphosphate 3 diphosphohydrolase, EC 3.1.7.2
   H2O + Guanosine 3',5'-bis(diphosphate) → PPi + GDP  (cytosol_0)
   Genes: fig|6666666.380013.peg.83

3. ATP:AMP phosphotransferase, EC 2.7.4.3
   ATP + AMP + H+ ⇌ 2 ADP  (cytosol_0)
   Genes: fig|6666666.380013.peg.1597

4. AMP phosphoribohydrolase, EC 3.2.2.4
   H2O + AMP ⇌ ribose-5-phosphate + Adenine  (cytosol_0)
   Genes: fig|6666666.380013.peg.5101

5. Adenosine ribohydrolase, EC 3.2.2.1, 3.2.2.7, 3.2.2.8
   H2O + Adenosine ⇌ D-Ribose + Adenine  (cytosol_0)
   Genes: fig|6666666.380013.peg.2498 or fig|6666666.380013.peg.5394

6. Xanthosine ribohydrolase, EC 3.2.2.1, 3.2.2.8
   H2O + Xanthosine ⇌ D-Ribose + XAN  (cytosol_0)
   Genes: fig|6666666.380013.peg.2498

7. Inosine ribohydrolase, EC 3.2.2.1, 3.2.2.2, 3.2.2.8
   H2O + Inosine ⇌ D-Ribose + HYXN  (cytosol_0)
   Genes: fig|6666666.380013.peg.2498

8. Guanosine ribohydrolase, EC 3.2.2.1, 3.2.2.8
   H2O + Guanosine ⇌ D-Ribose + Guanine  (cytosol_0)
   Genes: fig|6666666.380013.peg.2498

9. GMP diphosphate 5 phospho alpha D ribosyltransferase, EC 2.4.2.22, 2.4.2.7, 2.4.2.8
   PRPP + Guanine → PPi + H+ + GMP  (cytosol_0)
   Genes: fig|6666666.380013.peg.1204

10. Guanosine 5'-monophosphate phosphohydrolase, EC 3.1.3.5
   H2O + GMP → Phosphate + Guanosine  (cytosol_0)
   Genes: fig|6666666.380013.peg.2391 or fig|6666666.380013.peg.3218

11. Guanosine 3',5'-cyclic phosphate 5'-nucleotidohydrolase, EC 3.1.4.17, 3.1.4.35
   H2O + cGMP ⇌ H+ + GMP  (cytosol_0)
   Genes: fig|6666666.380013.peg.5279 or fig|6666666.380013.peg.530

12. ATP GMP phosphotransferase, EC 2.7.4.8
   ATP + H+ + GMP ⇌ ADP + GDP  (cytosol_0)
   Genes: fig|6666666.380013.peg.85 or fig|6666666.380013.peg.85

13. Guanine aminohydrolase, EC 3.5.4.3
   H2O + H+ + Guanine → NH3 + XAN  (cytosol_0)
   Genes: (fig|6666666.380013.peg.3885 or fig|6666666.380013.peg.812) or fig|6666666.380013.peg.804

14. hypoxanthine NAD plus oxidoreductase, EC 1.17.1.4
   H2O + NAD + HYXN ⇌ NADH + H+ + XAN  (cytosol_0)
   Genes: (fig|6666666.380013.peg.4935 or fig|6666666.380013.peg.2799 or fig|6666666.380013.peg.3022) or fig|6666666.380013.peg.3883 or fig|6666666.380013.peg.3882 or fig|6666666.380013.peg.3882

15. xanthine:NAD+ oxidoreductase, EC 1.1.1.204, 1.17.1.4
   H2O + NAD + XAN → NADH + H+ + Urate  (cytosol_0)
   Genes: (fig|6666666.380013.peg.3022 or fig|6666666.380013.peg.2799 or fig|6666666.380013.peg.4935) or (fig|6666666.380013.peg.3883 and fig|6666666.380013.peg.3882 and fig|6666666.380013.peg.3882)

16. XMP:pyrophosphate phosphoribosyltransferase, EC 2.4.2.22, 2.4.2.8
   PRPP + XAN → PPi + H+ + XMP  (cytosol_0)
   Genes: fig|6666666.380013.peg.1204 or fig|6666666.380013.peg.122

17. Xanthosine 5'-phosphate phosphohydrolase, EC 3.1.3.5
   H2O + XMP → Phosphate + Xanthosine  (cytosol_0)
   Genes: fig|6666666.380013.peg.2391 or fig|6666666.380013.peg.3218

18. IMP:NAD+ oxidoreductase, EC 1.1.1.205
   H2O + NAD + IMP ⇌ NADH + H+ + XMP  (cytosol_0)
   Genes: fig|6666666.380013.peg.1536

19. IMP diphosphate phospho D ribosyltransferase, EC 2.4.2.8
   PRPP + HYXN → PPi + H+ + IMP  (cytosol_0)
   Genes: fig|6666666.380013.peg.1204

20. IMP:L-aspartate ligase (GDP-forming), EC 6.3.4.4
   GTP + L-Aspartate + IMP → Phosphate + GDP + 2 H+ + Adenylosuccinate  (cytosol_0)
   Genes: fig|6666666.380013.peg.5249

21. N6 1 2 dicarboxyethylAMP AMP lyase fumarate forming, EC 4.3.2.2
   Adenylosuccinate ⇌ AMP + Fumarate  (cytosol_0)
   Genes: fig|6666666.380013.peg.3560 or fig|6666666.380013.peg.3560

22. 1 5 Phosphoribosyl 5 amino 4 N succinocarboxamide imidazole AMP lyase, EC 4.3.2.2
   SAICAR ⇌ H+ + Fumarate + AICAR  (cytosol_0)
   Genes: fig|6666666.380013.peg.3560 or fig|6666666.380013.peg.3560

23. 10 Formyltetrahydrofolate 5 phosphoribosyl 5 amino 4 imidazolecarboxamide formyltransferase, EC 2.1.2.3
   10-Formyltetrahydrofolate + AICAR ⇌ Tetrahydrofolate + FAICAR  (cytosol_0)
   Genes: fig|6666666.380013.peg.5174 and fig|6666666.380013.peg.5174

24. 10 Formyltetrahydrofolate 5 phosphoribosylglycinamide formyltransferase, EC 2.1.2.2
   10-Formyltetrahydrofolate + GAR ⇌ H+ + Tetrahydrofolate + N-Formyl-GAR  (cytosol_0)
   Genes: fig|6666666.380013.peg.1792 or fig|6666666.380013.peg.1792

25. 5 Phosphoribosylformylglycinamide L glutamine amido ligase ADP forming, EC 6.3.5.3
   H2O + ATP + L-Glutamine + N-Formyl-GAR → ADP + Phosphate + L-Glutamate + H+ + 5'-Phosphoribosylformylglycinamidine  (cytosol_0)
   Genes: fig|6666666.380013.peg.1547 and fig|6666666.380013.peg.1547 and unknown gene

26. 2 Formamido N1 5 phosphoribosylacetamidine cyclo ligase ADP forming, EC 6.3.3.1
   ATP + 5'-Phosphoribosylformylglycinamidine ⇌ ADP + Phosphate + H+ + AIR  (cytosol_0)
   Genes: fig|6666666.380013.peg.1793 or fig|6666666.380013.peg.1793

27. IMP 1,2-hydrolase (decyclizing), EC 2.1.2.3, 3.5.4.10
   H2O + IMP ⇌ FAICAR  (cytosol_0)
   Genes: fig|6666666.380013.peg.5174 and fig|6666666.380013.peg.5174

28. Inosine 5'-monophosphate phosphohydrolase, EC 3.1.3.5, 3.1.3.99
   H2O + IMP → Phosphate + Inosine  (cytosol_0)
   Genes: fig|6666666.380013.peg.3218 or fig|6666666.380013.peg.2391

29. AMP aminohydrolase, EC 3.5.4.17, 3.5.4.6
   H2O + AMP + H+ ⇌ NH3 + IMP  (cytosol_0)
   Genes: fig|6666666.380013.peg.200

30. AMP diphosphate phospho D ribosyltransferase, EC 2.4.2.7, 2.4.2.8
   PRPP + Adenine → PPi + AMP + H+  (cytosol_0)
   Genes: fig|6666666.380013.peg.2086

31. 2'-Deoxyguanosine 5'-monophosphate phosphohydrolase, EC 3.1.3.5
   H2O + dGMP → Phosphate + Deoxyguanosine  (cytosol_0)
   Genes: fig|6666666.380013.peg.2391 or fig|6666666.380013.peg.3218

32. Allantoate amidinohydrolase, EC 3.5.3.4
   H2O + Allantoate ⇌ Urea + Ureidoglycolate  (cytosol_0)
   Genes: fig|6666666.380013.peg.3891

33. Urea amidohydrolase, EC 3.5.1.5
   H2O + 2 H+ + Urea → CO2 + 2 NH3  (cytosol_0)
   Genes: ((fig|6666666.380013.peg.5204 or fig|6666666.380013.peg.2539 or fig|6666666.380013.peg.2538) and fig|6666666.380013.peg.5203 and (fig|6666666.380013.peg.5200 or fig|6666666.380013.peg.2540)) or ((fig|6666666.380013.peg.2537 or fig|6666666.380013.peg.5221) and (fig|6666666.380013.peg.5199 or fig|6666666.380013.peg.2536) and (fig|6666666.380013.peg.2542 or fig|6666666.380013.peg.5219) and (fig|6666666.380013.peg.2541 or fig|6666666.380013.peg.5220)) or fig|6666666.380013.peg.5734

34. Ureidoglycine aminohydrolase, EC 3.5.3.-, 3.5.3.26
   H2O + Ureidoglycine ⇌ NH3 + Ureidoglycolate  (cytosol_0)
   Genes: fig|6666666.380013.peg.5733

35. 5 phosphoribosylamine diphosphate phospho alpha D ribosyltransferase glutamate amidating, EC 2.4.2.14
   H2O + L-Glutamine + PRPP → PPi + L-Glutamate + H+ + 5-Phosphoribosylamine  (cytosol_0)
   Genes: fig|6666666.380013.peg.4045 or fig|6666666.380013.peg.638

36. 5-Phospho-D-ribosylamine:glycine ligase (ADP-forming), EC 6.3.4.13
   ATP + Glycine + 5-Phosphoribosylamine → ADP + Phosphate + H+ + GAR  (cytosol_0)
   Genes: fig|6666666.380013.peg.5175

37. ATP GDP phosphotransferase, EC 2.7.4.6
   ATP + GDP ⇌ ADP + GTP  (cytosol_0)
   Genes: fig|6666666.380013.peg.1517

38. Adenosine 5'-monophosphate phosphohydrolase, EC 3.1.3.5
   H2O + AMP → Phosphate + Adenosine  (cytosol_0)
   Genes: fig|6666666.380013.peg.2391 or fig|6666666.380013.peg.3218

39. ATP:adenosine 5'-phosphotransferase, EC 2.7.1.20, 2.7.1.74
   ATP + Adenosine ⇌ ADP + AMP + H+  (cytosol_0)
   Genes: fig|6666666.380013.peg.982

40. Adenosine aminohydrolase, EC 3.5.4.4
   H2O + H+ + Adenosine → NH3 + Inosine  (cytosol_0)
   Genes: fig|6666666.380013.peg.804

41. P1 P4 bis5 adenosyl tetraphosphate nucleotidebisphosphohydrolase, EC 3.6.1.41
   H2O + AppppA → 2 ADP  (cytosol_0)
   Genes: fig|6666666.380013.peg.591

42. ATP:(d)GMP phosphotransferase, EC 2.7.4.12, 2.7.4.8
   ATP + H+ + dGMP ⇌ ADP + dGDP  (cytosol_0)
   Genes: fig|6666666.380013.peg.85 or fig|6666666.380013.peg.85

43. ATP dGDP phosphotransferase, EC 2.7.4.6
   ATP + dGDP ⇌ ADP + dGTP  (cytosol_0)
   Genes: fig|6666666.380013.peg.1517

44. 1 5 Phosphoribosyl 5 amino 4 carboxyimidazole L aspartate ligase ADP forming, EC 6.3.2.6
   ATP + L-Aspartate + 5'-Phosphoribosyl-4-carboxy-5-aminoimidazole → ADP + Phosphate + H+ + SAICAR  (cytosol_0)
   Genes: fig|6666666.380013.peg.4188 or fig|6666666.380013.peg.1793

45. ATP IDP phosphotransferase, EC 2.7.4.6
   ATP + IDP ⇌ ADP + ITP  (cytosol_0)
   Genes: fig|6666666.380013.peg.1517

46. ADPribose ribophosphohydrolase, EC 3.6.1.-, 3.6.1.13, 3.6.1.21
   H2O + ADPribose → AMP + 2 H+ + ribose-5-phosphate  (cytosol_0)
   Genes: fig|6666666.380013.peg.5289

47. 2 Deoxyadenosine 5 diphosphate oxidized thioredoxin 2 oxidoreductase, EC 1.17.4.1
   ADP + trdrd → H2O + dADP + trdox  (cytosol_0)
   Genes: fig|6666666.380013.peg.1753 or fig|6666666.380013.peg.1763

48. ATP dAMP phosphotransferase, EC 2.7.4.11, 2.7.4.3
   ATP + H+ + dAMP ⇌ ADP + dADP  (cytosol_0)
   Genes: fig|6666666.380013.peg.1597

49. ATP dADP phosphotransferase, EC 2.7.4.6
   ATP + dADP ⇌ ADP + dATP  (cytosol_0)
   Genes: fig|6666666.380013.peg.1517

50. ATP:sulfate adenylyltransferase, EC 2.7.7.4
   ATP + Sulfate ⇌ PPi + APS  (cytosol_0)
   Genes: fig|6666666.380013.peg.4704 or fig|6666666.380013.peg.4703

51. ATP:adenylylsulfate 3'-phosphotransferase, EC 2.7.1.25
   ATP + APS ⇌ ADP + 3-phosphoadenylylsulfate + H+  (cytosol_0)
   Genes: fig|6666666.380013.peg.5906 or fig|6666666.380013.peg.4703

52. ATP GTP 3 diphosphotransferase, EC 2.7.6.5
   ATP + GTP ⇌ AMP + 2 H+ + Guanosine 5'-triphosphate,3'-diphosphate  (cytosol_0)
   Genes: fig|6666666.380013.peg.1787 or fig|6666666.380013.peg.83 or fig|6666666.380013.peg.913

53. ATP diphosphate lyase cyclizing 3 5 cyclic AMP forming, EC 4.6.1.1
   ATP → PPi + H+ + cAMP  (cytosol_0)
   Genes: (fig|6666666.380013.peg.247 or fig|6666666.380013.peg.2377) or (fig|6666666.380013.peg.2377 or fig|6666666.380013.peg.247)

54. Adenosine 3',5'-phosphate 5'-nucleotidohydrolase, EC 3.1.4.17, 3.1.4.53
   H2O + cAMP ⇌ AMP + H+  (cytosol_0)
   Genes: fig|6666666.380013.peg.530 or fig|6666666.380013.peg.5279

55. 2'-Deoxyadenosine 5'-monophosphate phosphohydrolase, EC 3.1.3.5
   H2O + dAMP → Phosphate + Deoxyadenosine  (cytosol_0)
   Genes: fig|6666666.380013.peg.2391 or fig|6666666.380013.peg.3218

56. Deoxyadenosine aminohydrolase, EC 3.5.4.4
   H2O + H+ + Deoxyadenosine → NH3 + Deoxyinosine  (cytosol_0)
   Genes: fig|6666666.380013.peg.804

57. 2 Deoxyguanosine 5 diphosphate oxidized thioredoxin 2 oxidoreductase, EC 1.17.4.1
   GDP + trdrd → H2O + dGDP + trdox  (cytosol_0)
   Genes: fig|6666666.380013.peg.1753 or fig|6666666.380013.peg.1763

58. 5-Hydroxyisourate amidohydrolase, EC 3.5.2.17
   H2O + 5-Hydroxyisourate → H+ + 5-Hydroxy-2-oxo-4-ureido-2,5-dihydro-1H-imidazole-5-carboxylate  (cytosol_0)
   Genes: fig|6666666.380013.peg.5362 or fig|6666666.380013.peg.4412

59. rxn04457
   5-Hydroxy-2-oxo-4-ureido-2,5-dihydro-1H-imidazole-5-carboxylate → CO2 + (R)-Allantoin  (cytosol_0)
   Genes: unknown gene

60. rxn03323, EC 3.5.3.-
   H2O + 2 H+ + 5-Ureido-4-imidazole carboxylate ⇌ CO2 + NH3 + 5-Amino-4-imidazole carboxylate  (cytosol_0)
   Genes: fig|6666666.380013.peg.5733

Genes: fig|6666666.380013.peg.1204, fig|6666666.380013.peg.1543, fig|6666666.380013.peg.1432, fig|6666666.380013.peg.3560, fig|6666666.380013.peg.4935, fig|6666666.380013.peg.2799, fig|6666666.380013.peg.3022, fig|6666666.380013.peg.3883, fig|6666666.380013.peg.3882, fig|6666666.380013.peg.530, fig|6666666.380013.peg.5279, fig|6666666.380013.peg.5906, fig|6666666.380013.peg.4703, fig|6666666.380013.peg.83, fig|6666666.380013.peg.1597, fig|6666666.380013.peg.2391, fig|6666666.380013.peg.3218, fig|6666666.380013.peg.5101, fig|6666666.380013.peg.3891, fig|6666666.380013.peg.2498, fig|6666666.380013.peg.5394, fig|6666666.380013.peg.2086, fig|6666666.380013.peg.4045, fig|6666666.380013.peg.638, fig|6666666.380013.peg.1517, fig|6666666.380013.peg.5249, fig|6666666.380013.peg.591, fig|6666666.380013.peg.85, fig|6666666.380013.peg.4188, fig|6666666.380013.peg.1793, fig|6666666.380013.peg.122, fig|6666666.380013.peg.5174, fig|6666666.380013.peg.5289, fig|6666666.380013.peg.5733, fig|6666666.380013.peg.5175, fig|6666666.380013.peg.1753, fig|6666666.380013.peg.1763, fig|6666666.380013.peg.4704, fig|6666666.380013.peg.1787, fig|6666666.380013.peg.913, fig|6666666.380013.peg.247, fig|6666666.380013.peg.2377, fig|6666666.380013.peg.5204, fig|6666666.380013.peg.2539, fig|6666666.380013.peg.2538, fig|6666666.380013.peg.5203, fig|6666666.380013.peg.5200, fig|6666666.380013.peg.2540, fig|6666666.380013.peg.2537, fig|6666666.380013.peg.5221, fig|6666666.380013.peg.5199, fig|6666666.380013.peg.2536, fig|6666666.380013.peg.2542, fig|6666666.380013.peg.5219, fig|6666666.380013.peg.2541, fig|6666666.380013.peg.5220, fig|6666666.380013.peg.5734, fig|6666666.380013.peg.1536, fig|6666666.380013.peg.1547, fig|6666666.380013.peg.982, fig|6666666.380013.peg.200, fig|6666666.380013.peg.5362, fig|6666666.380013.peg.4412, fig|6666666.380013.peg.3885, fig|6666666.380013.peg.812, fig|6666666.380013.peg.804, fig|6666666.380013.peg.1792

Subsystem: Purine metabolism